Metabolic pathways - Brucella abortus bv. 9 C68 (part 1 of 8)
KEGG pathway babu01100
Organism: Brucella abortus bv. 9 C68 (Prokaryotes > Bacteria > Alphaproteobacteria > Brucella)
Derived from the reference map by orthology, which does not show that the pathway is active here.
Class: Pathway map

Fatty acid biosynthesis, elongation (module M00083, complete in this genome)
1) Acetyl-[acyl-carrier protein] + Malonyl-[acyl-carrier protein] <=> Acetoacetyl-[acp]. Acetyl-[acyl-carrier protein] + Malonyl-[acyl-carrier protein] <=> Acetoacetyl-[acp] + CO2 + Acyl-carrier protein (R04355, EC 2.3.1.179, 2.3.1.41). Catalysed by 3-oxoacyl-[acyl-carrier-protein] synthase I: DK53_4; 3-oxoacyl-[acyl-carrier-protein] synthase II: fabF (DK53_483), DK53_849, DK53_850.
2) Acetoacetyl-[acp] <=> (3R)-3-Hydroxybutanoyl-[acyl-carrier protein]. (3R)-3-Hydroxybutanoyl-[acyl-carrier protein] + NADP+ <=> Acetoacetyl-[acp] + NADPH + H+ (R04533, EC 1.1.1.100). Catalysed by 3-oxoacyl-[acyl-carrier protein] reductase: DK53_2226, DK53_2451, DK53_2784, DK53_3100, fabG (DK53_481).
3) (3R)-3-Hydroxybutanoyl-[acyl-carrier protein] <=> But-2-enoyl-[acyl-carrier protein]. (3R)-3-Hydroxybutanoyl-[acyl-carrier protein] <=> But-2-enoyl-[acyl-carrier protein] + H2O (R04428, EC 4.2.1.59). Catalysed by 3-hydroxyacyl-[acyl-carrier protein] dehydratase / trans-2-decenoyl-[acyl-carrier protein] isomerase: fabA (DK53_5); 3-hydroxyacyl-[acyl-carrier-protein] dehydratase: fabZ (DK53_1140).
4) But-2-enoyl-[acyl-carrier protein] <=> Butyryl-[acp]. Butyryl-[acp] + NAD+ <=> But-2-enoyl-[acyl-carrier protein] + NADH + H+ (R04429, EC 1.3.1.9). Catalysed by enoyl-[acyl-carrier protein] reductase I: DK53_3, DK53_446. Alternatively: Butyryl-[acp] + NADP+ <=> But-2-enoyl-[acyl-carrier protein] + NADPH + H+ (R04430, EC 1.3.1.10). Catalysed by enoyl-[acyl-carrier protein] reductase I: DK53_3, DK53_446.
5) Butyryl-[acp] + Malonyl-[acyl-carrier protein] <=> 3-Oxohexanoyl-[acp]. Butyryl-[acp] + Malonyl-[acyl-carrier protein] <=> 3-Oxohexanoyl-[acp] + CO2 + Acyl-carrier protein (R04952, EC 2.3.1.179, 2.3.1.41). Catalysed by 3-oxoacyl-[acyl-carrier-protein] synthase I: DK53_4; 3-oxoacyl-[acyl-carrier-protein] synthase II: fabF, DK53_849, DK53_850.
6) 3-Oxohexanoyl-[acp] <=> (3R)-3-Hydroxyhexanoyl-[acyl-carrier protein]. (3R)-3-Hydroxyhexanoyl-[acyl-carrier protein] + NADP+ <=> 3-Oxohexanoyl-[acp] + NADPH + H+ (R04953, EC 1.1.1.100). Catalysed by 3-oxoacyl-[acyl-carrier protein] reductase: DK53_2226, DK53_2451, DK53_2784, DK53_3100, fabG.
7) (3R)-3-Hydroxyhexanoyl-[acyl-carrier protein] <=> trans-Hex-2-enoyl-[acp]. (3R)-3-Hydroxyhexanoyl-[acyl-carrier protein] <=> trans-Hex-2-enoyl-[acp] + H2O (R04954, EC 4.2.1.59). Catalysed by 3-hydroxyacyl-[acyl-carrier protein] dehydratase / trans-2-decenoyl-[acyl-carrier protein] isomerase: fabA; 3-hydroxyacyl-[acyl-carrier-protein] dehydratase: fabZ.
8) trans-Hex-2-enoyl-[acp] <=> Hexanoyl-[acp]. Hexanoyl-[acp] + NAD+ <=> trans-Hex-2-enoyl-[acp] + NADH + H+ (R04955, EC 1.3.1.9). Catalysed by enoyl-[acyl-carrier protein] reductase I: DK53_3, DK53_446. Alternatively: Hexanoyl-[acp] + NADP+ <=> trans-Hex-2-enoyl-[acp] + NADPH + H+ (R04956, EC 1.3.1.10). Catalysed by enoyl-[acyl-carrier protein] reductase I: DK53_3, DK53_446.
9) Hexanoyl-[acp] + Malonyl-[acyl-carrier protein] <=> 3-Oxooctanoyl-[acp]. Hexanoyl-[acp] + Malonyl-[acyl-carrier protein] <=> 3-Oxooctanoyl-[acp] + CO2 + Acyl-carrier protein (R04957, EC 2.3.1.179, 2.3.1.41). Catalysed by 3-oxoacyl-[acyl-carrier-protein] synthase I: DK53_4; 3-oxoacyl-[acyl-carrier-protein] synthase II: fabF, DK53_849, DK53_850.
10) 3-Oxooctanoyl-[acp] <=> (3R)-3-Hydroxyoctanoyl-[acyl-carrier protein]. (3R)-3-Hydroxyoctanoyl-[acyl-carrier protein] + NADP+ <=> 3-Oxooctanoyl-[acp] + NADPH + H+ (R04536, EC 1.1.1.100). Catalysed by 3-oxoacyl-[acyl-carrier protein] reductase: DK53_2226, DK53_2451, DK53_2784, DK53_3100, fabG.
11) (3R)-3-Hydroxyoctanoyl-[acyl-carrier protein] <=> trans-Oct-2-enoyl-[acp]. (3R)-3-Hydroxyoctanoyl-[acyl-carrier protein] <=> trans-Oct-2-enoyl-[acp] + H2O (R04537, EC 4.2.1.59). Catalysed by 3-hydroxyacyl-[acyl-carrier protein] dehydratase / trans-2-decenoyl-[acyl-carrier protein] isomerase: fabA; 3-hydroxyacyl-[acyl-carrier-protein] dehydratase: fabZ.
12) trans-Oct-2-enoyl-[acp] <=> Octanoyl-[acp]. Octanoyl-[acp] + NAD+ <=> trans-Oct-2-enoyl-[acp] + NADH + H+ (R04958, EC 1.3.1.9). Catalysed by enoyl-[acyl-carrier protein] reductase I: DK53_3, DK53_446. Alternatively: Octanoyl-[acp] + NADP+ <=> trans-Oct-2-enoyl-[acp] + NADPH + H+ (R04959, EC 1.3.1.10). Catalysed by enoyl-[acyl-carrier protein] reductase I: DK53_3, DK53_446.
13) Octanoyl-[acp] + Malonyl-[acyl-carrier protein] <=> 3-Oxodecanoyl-[acp]. Octanoyl-[acp] + Malonyl-[acyl-carrier protein] <=> 3-Oxodecanoyl-[acp] + CO2 + Acyl-carrier protein (R04960, EC 2.3.1.179, 2.3.1.41). Catalysed by 3-oxoacyl-[acyl-carrier-protein] synthase I: DK53_4; 3-oxoacyl-[acyl-carrier-protein] synthase II: fabF, DK53_849, DK53_850.
14) 3-Oxodecanoyl-[acp] <=> (3R)-3-Hydroxydecanoyl-[acyl-carrier protein]. (3R)-3-Hydroxydecanoyl-[acyl-carrier protein] + NADP+ <=> 3-Oxodecanoyl-[acp] + NADPH (R04534, EC 1.1.1.100). Catalysed by 3-oxoacyl-[acyl-carrier protein] reductase: DK53_2226, DK53_2451, DK53_2784, DK53_3100, fabG.
15) (3R)-3-Hydroxydecanoyl-[acyl-carrier protein] <=> trans-Dec-2-enoyl-[acp]. (3R)-3-Hydroxydecanoyl-[acyl-carrier protein] <=> trans-Dec-2-enoyl-[acp] + H2O (R04535, EC 4.2.1.59). Catalysed by 3-hydroxyacyl-[acyl-carrier protein] dehydratase / trans-2-decenoyl-[acyl-carrier protein] isomerase: fabA; 3-hydroxyacyl-[acyl-carrier-protein] dehydratase: fabZ.
16) trans-Dec-2-enoyl-[acp] <=> Decanoyl-[acp]. Decanoyl-[acp] + NAD+ <=> trans-Dec-2-enoyl-[acp] + NADH + H+ (R04961, EC 1.3.1.9). Catalysed by enoyl-[acyl-carrier protein] reductase I: DK53_3, DK53_446. Alternatively: Decanoyl-[acp] + NADP+ <=> trans-Dec-2-enoyl-[acp] + NADPH + H+ (R04962, EC 1.3.1.10). Catalysed by enoyl-[acyl-carrier protein] reductase I: DK53_3, DK53_446.
17) Decanoyl-[acp] + Malonyl-[acyl-carrier protein] <=> 3-Oxododecanoyl-[acp]. Decanoyl-[acp] + Malonyl-[acyl-carrier protein] <=> 3-Oxododecanoyl-[acp] + CO2 + Acyl-carrier protein (R04963, EC 2.3.1.179, 2.3.1.41). Catalysed by 3-oxoacyl-[acyl-carrier-protein] synthase I: DK53_4; 3-oxoacyl-[acyl-carrier-protein] synthase II: fabF, DK53_849, DK53_850.
18) 3-Oxododecanoyl-[acp] <=> (3R)-3-Hydroxydodecanoyl-[acyl-carrier protein]. (3R)-3-Hydroxydodecanoyl-[acyl-carrier protein] + NADP+ <=> 3-Oxododecanoyl-[acp] + NADPH + H+ (R04964, EC 1.1.1.100). Catalysed by 3-oxoacyl-[acyl-carrier protein] reductase: DK53_2226, DK53_2451, DK53_2784, DK53_3100, fabG.
19) (3R)-3-Hydroxydodecanoyl-[acyl-carrier protein] <=> trans-Dodec-2-enoyl-[acp]. (3R)-3-Hydroxydodecanoyl-[acyl-carrier protein] <=> trans-Dodec-2-enoyl-[acp] + H2O (R04965, EC 4.2.1.59). Catalysed by 3-hydroxyacyl-[acyl-carrier protein] dehydratase / trans-2-decenoyl-[acyl-carrier protein] isomerase: fabA; 3-hydroxyacyl-[acyl-carrier-protein] dehydratase: fabZ.
20) trans-Dodec-2-enoyl-[acp] <=> Dodecanoyl-[acyl-carrier protein]. Dodecanoyl-[acyl-carrier protein] + NAD+ <=> trans-Dodec-2-enoyl-[acp] + NADH + H+ (R04724, EC 1.3.1.9). Catalysed by enoyl-[acyl-carrier protein] reductase I: DK53_3, DK53_446. Alternatively: Dodecanoyl-[acyl-carrier protein] + NADP+ <=> trans-Dodec-2-enoyl-[acp] + NADPH + H+ (R04725, EC 1.3.1.10). Catalysed by enoyl-[acyl-carrier protein] reductase I: DK53_3, DK53_446.
21) Dodecanoyl-[acyl-carrier protein] + Malonyl-[acyl-carrier protein] <=> 3-Oxotetradecanoyl-[acp]. Dodecanoyl-[acyl-carrier protein] + Malonyl-[acyl-carrier protein] <=> 3-Oxotetradecanoyl-[acp] + CO2 + Acyl-carrier protein (R04726, EC 2.3.1.179, 2.3.1.41). Catalysed by 3-oxoacyl-[acyl-carrier-protein] synthase I: DK53_4; 3-oxoacyl-[acyl-carrier-protein] synthase II: fabF, DK53_849, DK53_850.
22) 3-Oxotetradecanoyl-[acp] <=> (3R)-3-Hydroxytetradecanoyl-[acyl-carrier protein]. (3R)-3-Hydroxytetradecanoyl-[acyl-carrier protein] + NADP+ <=> 3-Oxotetradecanoyl-[acp] + NADPH + H+ (R04566, EC 1.1.1.100). Catalysed by 3-oxoacyl-[acyl-carrier protein] reductase: DK53_2226, DK53_2451, DK53_2784, DK53_3100, fabG.
23) (3R)-3-Hydroxytetradecanoyl-[acyl-carrier protein] <=> trans-Tetradec-2-enoyl-[acp]. (3R)-3-Hydroxytetradecanoyl-[acyl-carrier protein] <=> trans-Tetradec-2-enoyl-[acp] + H2O (R04568, EC 4.2.1.59). Catalysed by 3-hydroxyacyl-[acyl-carrier protein] dehydratase / trans-2-decenoyl-[acyl-carrier protein] isomerase: fabA; 3-hydroxyacyl-[acyl-carrier-protein] dehydratase: fabZ.
24) trans-Tetradec-2-enoyl-[acp] <=> Tetradecanoyl-[acp]. Tetradecanoyl-[acp] + NAD+ <=> trans-Tetradec-2-enoyl-[acp] + NADH + H+ (R04966, EC 1.3.1.9). Catalysed by enoyl-[acyl-carrier protein] reductase I: DK53_3, DK53_446. Alternatively: Tetradecanoyl-[acp] + NADP+ <=> trans-Tetradec-2-enoyl-[acp] + NADPH + H+ (R04967, EC 1.3.1.10). Catalysed by enoyl-[acyl-carrier protein] reductase I: DK53_3, DK53_446.
25) Tetradecanoyl-[acp] + Malonyl-[acyl-carrier protein] <=> 3-Oxohexadecanoyl-[acp]. Tetradecanoyl-[acp] + Malonyl-[acyl-carrier protein] <=> 3-Oxohexadecanoyl-[acp] + CO2 + Acyl-carrier protein (R04968, EC 2.3.1.179, 2.3.1.41). Catalysed by 3-oxoacyl-[acyl-carrier-protein] synthase I: DK53_4; 3-oxoacyl-[acyl-carrier-protein] synthase II: fabF, DK53_849, DK53_850.
26) 3-Oxohexadecanoyl-[acp] <=> (3R)-3-Hydroxypalmitoyl-[acyl-carrier protein]. (3R)-3-Hydroxypalmitoyl-[acyl-carrier protein] + NADP+ <=> 3-Oxohexadecanoyl-[acp] + NADPH + H+ (R04543, EC 1.1.1.100). Catalysed by 3-oxoacyl-[acyl-carrier protein] reductase: DK53_2226, DK53_2451, DK53_2784, DK53_3100, fabG.
27) (3R)-3-Hydroxypalmitoyl-[acyl-carrier protein] <=> trans-Hexadec-2-enoyl-[acp]. (3R)-3-Hydroxypalmitoyl-[acyl-carrier protein] <=> trans-Hexadec-2-enoyl-[acp] + H2O (R04544, EC 4.2.1.59). Catalysed by 3-hydroxyacyl-[acyl-carrier protein] dehydratase / trans-2-decenoyl-[acyl-carrier protein] isomerase: fabA; 3-hydroxyacyl-[acyl-carrier-protein] dehydratase: fabZ.
28) trans-Hexadec-2-enoyl-[acp] <=> Hexadecanoyl-[acp]. Hexadecanoyl-[acp] + NAD+ <=> trans-Hexadec-2-enoyl-[acp] + NADH + H+ (R04969, EC 1.3.1.9). Catalysed by enoyl-[acyl-carrier protein] reductase I: DK53_3, DK53_446. Alternatively: Hexadecanoyl-[acp] + NADP+ <=> trans-Hexadec-2-enoyl-[acp] + NADPH + H+ (R04970, EC 1.3.1.10). Catalysed by enoyl-[acyl-carrier protein] reductase I: DK53_3, DK53_446.

Citrate cycle (TCA cycle, Krebs cycle) (module M00009, complete in this genome)
1) Acetyl-CoA + Oxaloacetate <=> Citrate. Citrate + CoA <=> Acetyl-CoA + H2O + Oxaloacetate (R00351, EC 2.3.3.1). Catalysed by citrate synthase: gltA (DK53_1136).
2) Citrate <=> Isocitrate. Citrate <=> cis-Aconitate + H2O (R01325, EC 4.2.1.3). Catalysed by aconitate hydratase: acnA (DK53_107). Then: Isocitrate <=> cis-Aconitate + H2O (R01900, EC 4.2.1.3). Catalysed by aconitate hydratase: acnA. Alternatively: Citrate <=> Isocitrate (R01324, EC 4.2.1.3). Catalysed by aconitate hydratase: acnA.
3) Isocitrate <=> 2-Oxoglutarate. Isocitrate + NADP+ <=> Oxalosuccinate + NADPH + H+ (R01899, EC 1.1.1.42). Catalysed by isocitrate dehydrogenase: DK53_1183. Then: Oxalosuccinate <=> 2-Oxoglutarate + CO2 (R00268, EC 1.1.1.42). Catalysed by isocitrate dehydrogenase: DK53_1183. Alternatively: Isocitrate + NADP+ <=> 2-Oxoglutarate + CO2 + NADPH + H+ (R00267, EC 1.1.1.42). Catalysed by isocitrate dehydrogenase: DK53_1183.
4) 2-Oxoglutarate + Enzyme N6-(lipoyl)lysine => [Dihydrolipoyllysine-residue succinyltransferase] S-succinyldihydrolipoyllysine. 2-Oxoglutarate + Thiamin diphosphate <=> 3-Carboxy-1-hydroxypropyl-ThPP + CO2 (R00621, EC 1.2.4.2). Catalysed by 2-oxoglutarate dehydrogenase E1 component: sucA (DK53_1851). Then: 3-Carboxy-1-hydroxypropyl-ThPP + Enzyme N6-(lipoyl)lysine <=> [Dihydrolipoyllysine-residue succinyltransferase] S-succinyldihydrolipoyllysine + Thiamin diphosphate (R03316, EC 1.2.4.2). Catalysed by 2-oxoglutarate dehydrogenase E1 component: sucA. Alternatively: 2-Oxoglutarate + Enzyme N6-(lipoyl)lysine <=> [Dihydrolipoyllysine-residue succinyltransferase] S-succinyldihydrolipoyllysine + CO2 (R01700, EC 1.2.4.2). Catalysed by 2-oxoglutarate dehydrogenase E1 component: sucA.
5) [Dihydrolipoyllysine-residue succinyltransferase] S-succinyldihydrolipoyllysine => Succinyl-CoA + Enzyme N6-(dihydrolipoyl)lysine. Succinyl-CoA + Enzyme N6-(dihydrolipoyl)lysine <=> CoA + [Dihydrolipoyllysine-residue succinyltransferase] S-succinyldihydrolipoyllysine (R02570, EC 2.3.1.61). Catalysed by 2-oxoglutarate dehydrogenase E2 component (dihydrolipoamide succinyltransferase): sucB (DK53_1850).
6) Enzyme N6-(dihydrolipoyl)lysine <=> Enzyme N6-(lipoyl)lysine. Enzyme N6-(dihydrolipoyl)lysine + NAD+ <=> Enzyme N6-(lipoyl)lysine + NADH + H+ (R07618, EC 1.8.1.4). Catalysed by dihydrolipoyl dehydrogenase: lpdA (DK53_1116), lpdA (DK53_1846), lpdA (DK53_2681).
7) Succinyl-CoA <=> Succinate. ATP + Succinate + CoA <=> ADP + Orthophosphate + Succinyl-CoA (R00405, EC 6.2.1.5). Catalysed by succinyl-CoA synthetase alpha subunit: sucD (DK53_1852); succinyl-CoA synthetase beta subunit: sucC (DK53_1853). Alternatively: Succinyl-CoA + Acetate <=> Acetyl-CoA + Succinate (R10343, EC 2.8.3.18). Catalysed by succinyl-CoA:acetate CoA-transferase: DK53_1044.
8) Succinate <=> Fumarate. Quinone + Succinate <=> Hydroquinone + Fumarate (R02164, EC 1.3.5.1). Catalysed by succinate dehydrogenase flavoprotein subunit: sdhA (DK53_1829); succinate dehydrogenase iron-sulfur subunit: DK53_1828; succinate dehydrogenase cytochrome b subunit: sdhC (DK53_1831); succinate dehydrogenase membrane anchor subunit: sdhD (DK53_1830).
9) Fumarate <=> (S)-Malate. (S)-Malate <=> Fumarate + H2O (R01082, EC 4.2.1.2). Catalysed by fumarate hydratase, class I: DK53_947; fumarate hydratase, class II: fumC (DK53_2951).
10) (S)-Malate <=> Oxaloacetate. (S)-Malate + NAD+ <=> Oxaloacetate + NADH + H+ (R00342, EC 1.1.1.37). Catalysed by malate dehydrogenase: mdh (DK53_1854).

Tetrahydrofolate biosynthesis, GTP => THF (module M00126, complete in this genome)
1) GTP <=> Formamidopyrimidine nucleoside triphosphate. GTP + H2O <=> Formamidopyrimidine nucleoside triphosphate (R00428, EC 3.5.4.16). Catalysed by GTP cyclohydrolase IA: folE (DK53_1063).
2) Formamidopyrimidine nucleoside triphosphate <=> 2,5-Diaminopyrimidine nucleoside triphosphate. Formamidopyrimidine nucleoside triphosphate + H2O <=> 2,5-Diaminopyrimidine nucleoside triphosphate + Formate (R05046, EC 3.5.4.16). Catalysed by GTP cyclohydrolase IA: folE.
3) 2,5-Diaminopyrimidine nucleoside triphosphate <=> 2,5-Diamino-6-(5'-triphosphoryl-3',4'-trihydroxy-2'-oxopentyl)-amino-4-oxopyrimidine (R05048, EC 3.5.4.16). Catalysed by GTP cyclohydrolase IA: folE.
4) 2,5-Diamino-6-(5'-triphosphoryl-3',4'-trihydroxy-2'-oxopentyl)-amino-4-oxopyrimidine <=> 7,8-Dihydroneopterin 3'-triphosphate. 7,8-Dihydroneopterin 3'-triphosphate + H2O <=> 2,5-Diamino-6-(5'-triphosphoryl-3',4'-trihydroxy-2'-oxopentyl)-amino-4-oxopyrimidine (R04639, EC 3.5.4.16). Catalysed by GTP cyclohydrolase IA: folE.
5) 7,8-Dihydroneopterin 3'-triphosphate <=> Dihydroneopterin phosphate. Reaction R04638. No gene is listed for this step.
6) Dihydroneopterin phosphate <=> 7,8-Dihydroneopterin. Reaction R04621. No gene is listed for this step.
* Alternative to steps 5-6: 7,8-Dihydroneopterin 3'-triphosphate <=> 7,8-Dihydroneopterin. 7,8-Dihydroneopterin 3'-triphosphate + 3 H2O <=> 7,8-Dihydroneopterin + 3 Orthophosphate (R04620, EC 3.1.3.1). Catalysed by alkaline phosphatase: phoA (DK53_1184).
7) 7,8-Dihydroneopterin <=> 6-(Hydroxymethyl)-7,8-dihydropterin. 7,8-Dihydroneopterin <=> Glycolaldehyde + 6-(Hydroxymethyl)-7,8-dihydropterin (R03504, EC 4.1.2.25). Catalysed by 7,8-dihydroneopterin aldolase/epimerase/oxygenase: folB (DK53_1017).
8) 6-(Hydroxymethyl)-7,8-dihydropterin <=> 6-Hydroxymethyl-7,8-dihydropterin diphosphate. ATP + 6-(Hydroxymethyl)-7,8-dihydropterin <=> AMP + 6-Hydroxymethyl-7,8-dihydropterin diphosphate (R03503, EC 2.7.6.3). Catalysed by 2-amino-4-hydroxy-6-hydroxymethyldihydropteridine diphosphokinase: folK (DK53_1018).
9) From the product of step 7: 6-(Hydroxymethyl)-7,8-dihydropterin <=> Dihydropteroate. 6-(Hydroxymethyl)-7,8-dihydropterin + 4-Aminobenzoate <=> Dihydropteroate + H2O (R03066, EC 2.5.1.15). Catalysed by dihydropteroate synthase: folP (DK53_1016).
10) From the product of step 8: 6-Hydroxymethyl-7,8-dihydropterin diphosphate <=> Dihydropteroate. 6-Hydroxymethyl-7,8-dihydropterin diphosphate + 4-Aminobenzoate <=> Diphosphate + Dihydropteroate (R03067, EC 2.5.1.15). Catalysed by dihydropteroate synthase: folP.
11) Dihydropteroate <=> Dihydrofolate. ATP + Dihydropteroate + L-Glutamate <=> ADP + Orthophosphate + Dihydrofolate (R02237, EC 6.3.2.12, 6.3.2.17). Catalysed by dihydrofolate synthase / folylpolyglutamate synthase: folC (DK53_2022).
12) Dihydrofolate <=> Tetrahydrofolate. Tetrahydrofolate + NAD+ <=> Dihydrofolate + NADH + H+ (R00936, EC 1.5.1.3). Catalysed by dihydrofolate reductase: DK53_1367. Alternatively: Tetrahydrofolate + NADP+ <=> Dihydrofolate + NADPH + H+ (R00939, EC 1.5.1.3). Catalysed by dihydrofolate reductase: DK53_1367.

Pentose phosphate pathway (Pentose phosphate cycle) (module M00004, complete in this genome)
1) beta-D-Glucose 6-phosphate <=> D-Glucono-1,5-lactone 6-phosphate. beta-D-Glucose 6-phosphate + NADP+ <=> D-Glucono-1,5-lactone 6-phosphate + NADPH + H+ (R02736, EC 1.1.1.363, 1.1.1.49). Catalysed by glucose-6-phosphate 1-dehydrogenase: zwf (DK53_2450). Alternatively: beta-D-Glucose 6-phosphate + NAD+ <=> D-Glucono-1,5-lactone 6-phosphate + NADH + H+ (R10907, EC 1.1.1.363). Catalysed by glucose-6-phosphate 1-dehydrogenase: zwf.
2) D-Glucono-1,5-lactone 6-phosphate <=> 6-Phospho-D-gluconate. D-Glucono-1,5-lactone 6-phosphate + H2O <=> 6-Phospho-D-gluconate (R02035, EC 3.1.1.31). Catalysed by 6-phosphogluconolactonase: pgl (DK53_2449).
3) 6-Phospho-D-gluconate <=> D-Ribulose 5-phosphate. 6-Phospho-D-gluconate + NADP+ <=> D-Ribulose 5-phosphate + CO2 + NADPH + H+ (R01528, EC 1.1.1.44). Catalysed by 6-phosphogluconate dehydrogenase: gnd (DK53_3027). Alternatively: 6-Phospho-D-gluconate + NAD+ <=> D-Ribulose 5-phosphate + CO2 + NADH + H+ (R10221, EC 1.1.1.343). Catalysed by 6-phosphogluconate dehydrogenase: gnd.
4) D-Ribulose 5-phosphate <=> D-Xylulose 5-phosphate (R01529, EC 5.1.3.1). Catalysed by ribulose-phosphate 3-epimerase: rpe (DK53_846).
5) From the product of step 3: D-Ribulose 5-phosphate <=> D-Ribose 5-phosphate. D-Ribose 5-phosphate <=> D-Ribulose 5-phosphate (R01056, EC 5.3.1.6). Catalysed by ribose 5-phosphate isomerase A: rpiA (DK53_997).
6) D-Ribose 5-phosphate + D-Xylulose 5-phosphate <=> Sedoheptulose 7-phosphate + D-Glyceraldehyde 3-phosphate. Sedoheptulose 7-phosphate + D-Glyceraldehyde 3-phosphate <=> D-Ribose 5-phosphate + D-Xylulose 5-phosphate (R01641, EC 2.2.1.1). Catalysed by transketolase: tkt (DK53_1672).
7) Sedoheptulose 7-phosphate + D-Glyceraldehyde 3-phosphate <=> D-Erythrose 4-phosphate + D-Fructose 6-phosphate (R08575, EC 2.2.1.2). Catalysed by transaldolase: fsa (DK53_1737).
8) D-Erythrose 4-phosphate + D-Xylulose 5-phosphate <=> D-Fructose 6-phosphate + D-Glyceraldehyde 3-phosphate. D-Fructose 6-phosphate + D-Glyceraldehyde 3-phosphate <=> D-Erythrose 4-phosphate + D-Xylulose 5-phosphate (R01067, EC 2.2.1.1). Catalysed by transketolase: tkt.
9) D-Fructose 6-phosphate <=> alpha-D-Glucose 6-phosphate. alpha-D-Glucose 6-phosphate <=> D-Fructose 6-phosphate (R13199, EC 5.3.1.9). Catalysed by glucose-6-phosphate isomerase: DK53_326.
10) alpha-D-Glucose 6-phosphate <=> beta-D-Glucose 6-phosphate (R02739, EC 5.3.1.9). Catalysed by glucose-6-phosphate isomerase: DK53_326.

Valine/isoleucine biosynthesis, pyruvate => valine / 2-oxobutanoate => isoleucine (module M00019, complete in this genome)
1) Pyruvate <=> (S)-2-Acetolactate. (S)-2-Acetolactate + CO2 <=> 2 Pyruvate (R00226, EC 2.2.1.6). Catalysed by acetolactate synthase I/II/III large subunit: ilvB (DK53_1359), DK53_2293; acetolactate synthase I/III small subunit: ilvN (DK53_1358).
2) (S)-2-Acetolactate <=> 3-Hydroxy-3-methyl-2-oxobutanoic acid (R05071, EC 1.1.1.86). Catalysed by ketol-acid reductoisomerase: ilvC (DK53_1352).
3) 3-Hydroxy-3-methyl-2-oxobutanoic acid => (R)-2,3-Dihydroxy-3-methylbutanoate. (R)-2,3-Dihydroxy-3-methylbutanoate + NADP+ <=> 3-Hydroxy-3-methyl-2-oxobutanoic acid + NADPH + H+ (R04440, EC 1.1.1.86). Catalysed by ketol-acid reductoisomerase: ilvC.
* Alternative to steps 2-3: (S)-2-Acetolactate => (R)-2,3-Dihydroxy-3-methylbutanoate. (R)-2,3-Dihydroxy-3-methylbutanoate + NADP+ <=> (S)-2-Acetolactate + NADPH + H+ (R04439, EC 1.1.1.86). Catalysed by ketol-acid reductoisomerase: ilvC.
4) (R)-2,3-Dihydroxy-3-methylbutanoate <=> 3-Methyl-2-oxobutanoic acid. (R)-2,3-Dihydroxy-3-methylbutanoate <=> 3-Methyl-2-oxobutanoic acid + H2O (R04441, EC 4.2.1.9). Catalysed by dihydroxy-acid dehydratase: ilvD (DK53_113).
5) 3-Methyl-2-oxobutanoic acid <=> L-Valine. L-Valine + 2-Oxoglutarate <=> 3-Methyl-2-oxobutanoic acid + L-Glutamate (R01214, EC 2.6.1.42). Catalysed by branched-chain amino acid aminotransferase: DK53_2550.
6) New starting compound: 2-Oxobutanoate <=> (S)-2-Aceto-2-hydroxybutanoate. Pyruvate + 2-Oxobutanoate <=> (S)-2-Aceto-2-hydroxybutanoate + CO2 (R08648, EC 2.2.1.6). Catalysed by acetolactate synthase I/II/III large subunit: ilvB, DK53_2293; acetolactate synthase I/III small subunit: ilvN.
7) (S)-2-Aceto-2-hydroxybutanoate <=> (R)-3-Hydroxy-3-methyl-2-oxopentanoate (R05069, EC 1.1.1.86). Catalysed by ketol-acid reductoisomerase: ilvC.
8) (R)-3-Hydroxy-3-methyl-2-oxopentanoate => (R)-2,3-Dihydroxy-3-methylpentanoate. (R)-2,3-Dihydroxy-3-methylpentanoate + NADP+ <=> (R)-3-Hydroxy-3-methyl-2-oxopentanoate + NADPH + H+ (R05068, EC 1.1.1.86). Catalysed by ketol-acid reductoisomerase: ilvC.
9) (R)-2,3-Dihydroxy-3-methylpentanoate <=> (S)-3-Methyl-2-oxopentanoic acid. (R)-2,3-Dihydroxy-3-methylpentanoate <=> (S)-3-Methyl-2-oxopentanoic acid + H2O (R05070, EC 4.2.1.9). Catalysed by dihydroxy-acid dehydratase: ilvD.
10) (S)-3-Methyl-2-oxopentanoic acid <=> L-Isoleucine. L-Isoleucine + 2-Oxoglutarate <=> (S)-3-Methyl-2-oxopentanoic acid + L-Glutamate (R02199, EC 2.6.1.42). Catalysed by branched-chain amino acid aminotransferase: DK53_2550.

De novo purine biosynthesis, PRPP + glutamine => IMP (module M00048, complete in this genome)
1) 5-Phospho-alpha-D-ribose 1-diphosphate + L-Glutamine <=> 5-Phosphoribosylamine. 5-Phosphoribosylamine + Diphosphate + L-Glutamate <=> L-Glutamine + 5-Phospho-alpha-D-ribose 1-diphosphate + H2O (R01072, EC 2.4.2.14). Catalysed by amidophosphoribosyltransferase: purF (DK53_471).
2) 5-Phosphoribosylamine <=> 5'-Phosphoribosylglycinamide. ATP + 5-Phosphoribosylamine + Glycine <=> ADP + Orthophosphate + 5'-Phosphoribosylglycinamide (R04144, EC 6.3.4.13). Catalysed by phosphoribosylamine---glycine ligase: purD (DK53_441).
3) 5'-Phosphoribosylglycinamide <=> 5'-Phosphoribosyl-N-formylglycinamide. 10-Formyltetrahydrofolate + 5'-Phosphoribosylglycinamide <=> Tetrahydrofolate + 5'-Phosphoribosyl-N-formylglycinamide (R04325, EC 2.1.2.2). Catalysed by phosphoribosylglycinamide formyltransferase 1: purN (DK53_714).
4) 5'-Phosphoribosyl-N-formylglycinamide <=> 2-(Formamido)-N1-(5'-phosphoribosyl)acetamidine. ATP + 5'-Phosphoribosyl-N-formylglycinamide + L-Glutamine + H2O <=> ADP + Orthophosphate + 2-(Formamido)-N1-(5'-phosphoribosyl)acetamidine + L-Glutamate (R04463, EC 6.3.5.3). Catalysed by phosphoribosylformylglycinamidine synthase subunit PurS: purS (DK53_839); phosphoribosylformylglycinamidine synthase subunit PurQ / glutaminase: purQ (DK53_838); phosphoribosylformylglycinamidine synthase subunit PurL: purL (DK53_835).
5) 2-(Formamido)-N1-(5'-phosphoribosyl)acetamidine <=> Aminoimidazole ribotide. ATP + 2-(Formamido)-N1-(5'-phosphoribosyl)acetamidine <=> ADP + Orthophosphate + Aminoimidazole ribotide (R04208, EC 6.3.3.1). Catalysed by phosphoribosylformylglycinamidine cyclo-ligase: purM (DK53_715).
6) Aminoimidazole ribotide <=> 5-Carboxyamino-1-(5-phospho-D-ribosyl)imidazole. ATP + Aminoimidazole ribotide + HCO3- <=> ADP + Orthophosphate + 5-Carboxyamino-1-(5-phospho-D-ribosyl)imidazole (R07404, EC 6.3.4.18). Catalysed by 5-(carboxyamino)imidazole ribonucleotide synthase: purK (DK53_1689).
7) 5-Carboxyamino-1-(5-phospho-D-ribosyl)imidazole <=> 1-(5-Phospho-D-ribosyl)-5-amino-4-imidazolecarboxylate (R07405, EC 5.4.99.18). Catalysed by 5-(carboxyamino)imidazole ribonucleotide mutase: purE (DK53_1688).
8) 1-(5-Phospho-D-ribosyl)-5-amino-4-imidazolecarboxylate <=> 1-(5'-Phosphoribosyl)-5-amino-4-(N-succinocarboxamide)-imidazole. ATP + 1-(5-Phospho-D-ribosyl)-5-amino-4-imidazolecarboxylate + L-Aspartate <=> ADP + Orthophosphate + 1-(5'-Phosphoribosyl)-5-amino-4-(N-succinocarboxamide)-imidazole (R04591, EC 6.3.2.6). Catalysed by phosphoribosylaminoimidazole-succinocarboxamide synthase: purC (DK53_840).
9) 1-(5'-Phosphoribosyl)-5-amino-4-(N-succinocarboxamide)-imidazole <=> 1-(5'-Phosphoribosyl)-5-amino-4-imidazolecarboxamide. 1-(5'-Phosphoribosyl)-5-amino-4-(N-succinocarboxamide)-imidazole <=> Fumarate + 1-(5'-Phosphoribosyl)-5-amino-4-imidazolecarboxamide (R04559, EC 4.3.2.2). Catalysed by adenylosuccinate lyase: purB (DK53_845).
10) 1-(5'-Phosphoribosyl)-5-amino-4-imidazolecarboxamide <=> 1-(5'-Phosphoribosyl)-5-formamido-4-imidazolecarboxamide. 10-Formyltetrahydrofolate + 1-(5'-Phosphoribosyl)-5-amino-4-imidazolecarboxamide <=> Tetrahydrofolate + 1-(5'-Phosphoribosyl)-5-formamido-4-imidazolecarboxamide (R04560, EC 2.1.2.3). Catalysed by phosphoribosylaminoimidazolecarboxamide formyltransferase / IMP cyclohydrolase: purH (DK53_1748).
11) 1-(5'-Phosphoribosyl)-5-formamido-4-imidazolecarboxamide <=> IMP. IMP + H2O <=> 1-(5'-Phosphoribosyl)-5-formamido-4-imidazolecarboxamide (R01127, EC 3.5.4.10). Catalysed by phosphoribosylaminoimidazolecarboxamide formyltransferase / IMP cyclohydrolase: purH.

Histidine biosynthesis, PRPP => histidine (module M00026, complete in this genome)
1) 5-Phospho-alpha-D-ribose 1-diphosphate <=> 1-(5-Phospho-D-ribosyl)-ATP. 1-(5-Phospho-D-ribosyl)-ATP + Diphosphate <=> ATP + 5-Phospho-alpha-D-ribose 1-diphosphate (R01071, EC 2.4.2.17). Catalysed by ATP phosphoribosyltransferase: hisG (DK53_2954); ATP phosphoribosyltransferase regulatory subunit: DK53_2955.
2) 1-(5-Phospho-D-ribosyl)-ATP <=> Phosphoribosyl-AMP. 1-(5-Phospho-D-ribosyl)-ATP + H2O <=> Phosphoribosyl-AMP + Diphosphate (R04035, EC 3.6.1.31). Catalysed by phosphoribosyl-ATP pyrophosphohydrolase: hisE (DK53_2005).
3) Phosphoribosyl-AMP <=> 5-(5-Phospho-D-ribosylaminoformimino)-1-(5-phosphoribosyl)-imidazole-4-carboxamide. Phosphoribosyl-AMP + H2O <=> 5-(5-Phospho-D-ribosylaminoformimino)-1-(5-phosphoribosyl)-imidazole-4-carboxamide (R04037, EC 3.5.4.19). Catalysed by phosphoribosyl-AMP cyclohydrolase: DK53_1064.
4) 5-(5-Phospho-D-ribosylaminoformimino)-1-(5-phosphoribosyl)-imidazole-4-carboxamide <=> N-(5'-Phospho-D-1'-ribulosylformimino)-5-amino-1-(5''-phospho-D-ribosyl)-4-imidazolecarboxamide (R04640, EC 5.3.1.16). Catalysed by phosphoribosylformimino-5-aminoimidazole carboxamide ribotide isomerase: hisA (DK53_2003).
5) N-(5'-Phospho-D-1'-ribulosylformimino)-5-amino-1-(5''-phospho-D-ribosyl)-4-imidazolecarboxamide <=> D-erythro-1-(Imidazol-4-yl)glycerol 3-phosphate. N-(5'-Phospho-D-1'-ribulosylformimino)-5-amino-1-(5''-phospho-D-ribosyl)-4-imidazolecarboxamide + L-Glutamine <=> D-erythro-1-(Imidazol-4-yl)glycerol 3-phosphate + 1-(5'-Phosphoribosyl)-5-amino-4-imidazolecarboxamide + L-Glutamate (R04558, EC 4.3.2.10). Catalysed by imidazole glycerol-phosphate synthase subunit HisF: hisF (DK53_2004); imidazole glycerol-phosphate synthase subunit HisH: hisH (DK53_2002).
6) D-erythro-1-(Imidazol-4-yl)glycerol 3-phosphate <=> 3-(Imidazol-4-yl)-2-oxopropyl phosphate. D-erythro-1-(Imidazol-4-yl)glycerol 3-phosphate <=> 3-(Imidazol-4-yl)-2-oxopropyl phosphate + H2O (R03457, EC 4.2.1.19). Catalysed by imidazoleglycerol-phosphate dehydratase: DK53_2000.
7) 3-(Imidazol-4-yl)-2-oxopropyl phosphate <=> L-Histidinol phosphate. L-Histidinol phosphate + 2-Oxoglutarate <=> 3-(Imidazol-4-yl)-2-oxopropyl phosphate + L-Glutamate (R03243, EC 2.6.1.9). Catalysed by histidinol-phosphate aminotransferase: hisC (DK53_1908), DK53_648.
